One subsystem of AGORA2 Escherichia coli KTE56, a genome-scale metabolic model of Escherichia coli KTE56, version 2.01: 31 reactions and 36 genes.

reaction | equation | compartment | EC | gene rule | PMID
acyl-CoA dehydrogenase (Isobutiryl-CoA) | 2 isobutyryl-CoA(4-) + O2 -> 2 2-Methylprop-2-enoyl-CoA + 2 H2O | cytosol | 1.3.8.1 | A1SK_RS08995 | -
(2S)-alpha-Leucine 2,3-aminomutase | L-leucine <-> (3R)-beta-Leucine | cytosol | - | A1SK_RS20575 | -
dihydroxy-acid dehydratase (2,3-dihydroxy-3-methylbutanoate) | (R)-2,3-Dihydroxy-3-methylbutanoate -> 3-methyl-2-oxobutanoate + H2O | cytosol | 4.2.1.9 | 1182663.3.1820.peg | -
3-methyl-2-oxobutanoate synthase | 3-Carboxy-3-hydroxy-4-methylpentanoate + CoA + H+ <-> 3-methyl-2-oxobutanoate + Acetyl-CoA + H2O | cytosol | 2.3.3.13, 4.1.3.12 | 1182663.3.2593.peg | -
Valine Transaminase | 2-Oxoglutarate + L-valine <-> 3-methyl-2-oxobutanoate + L-glutamate | cytosol | 2.6.1.42, 2.6.1.6 | 1182663.3.1819_18.peg | -
Valine-pyruvate aminotransferase, reversible | Pyruvate + L-valine <-> 3-methyl-2-oxobutanoate + L-alanine | cytosol | 2.6.1.66 | 1182663.3.1621.peg | -
Isoleucine Transaminase | 2-Oxoglutarate + L-isoleucine <-> 3-methyl-2-oxopentanoate + L-glutamate | cytosol | 2.6.1.42 | 1182663.3.1819_18.peg | -
2-oxoisovalerate dehydrogenase (acylating; 3-methyl-2-oxopentanoate) | 3-methyl-2-oxopentanoate + CoA + NAD+ -> 2-methylbutanoyl-CoA(4-) + CO2 + NADH | cytosol | 1.2.1.25 | - | -
(S)-2-methylbutanoyl-CoA:oxygen 2,3-oxidoreductase | 2 2-methylbutanoyl-CoA(4-) + O2 -> 2 2-methylcrotonoyl-CoA(4-) + 2 H2O | cytosol | 1.3.8.1 | A1SK_RS08995 | -
Leucine Transaminase | 2-Oxoglutarate + L-leucine <-> 4-methyl-2-oxopentanoate + L-glutamate | cytosol | 2.6.1.42, 2.6.1.6, 2.6.1.67 | 1182663.3.1819_18.peg | -
2-oxoisovalerate dehydrogenase (acylating; 4-methyl-2-oxopentaoate) | 4-methyl-2-oxopentanoate + CoA + NAD+ <-> CO2 + Isovaleryl-CoA + NADH | cytosol | 1.2.1.25 | - | -
3 hydroxyisobutyrate dehydrogenase | 3-hydroxy-2-methylpropanoate + NAD+ -> 2-methyl-3-oxopropanoate + H+ + NADH | cytosol | 1.1.1.31 | A1SK_RS12930 or A1SK_RS20200 | -
(2R,3S)-3-methylmalate:NAD+ oxidoreductase | D-erythro-3-Methylmalate + NAD+ -> 2-Oxobutanoate + CO2 + NADH | cytosol | - | 1182663.3.2592.peg | -
(S)-2-Aceto-2-hydroxybutanoate pyruvate-lyase (carboxylating) | 2-Oxobutanoate + Hydroxy ethyl Thiamin diphosphate <-> (S)-2-Aceto-2-hydroxybutanoate + Thiamine diphosphate | cytosol | 2.2.1.6 | 1182663.3.1726_7.peg or 1182663.3.1727_6.peg or 1182663.3.1817_6.peg or 1182663.3.1818_7.peg or 1182663.3.2596_6.peg or 1182663.3.2597_7.peg | -
(S)-2-Aceto-2-hydroxybutanoate isomerase | (S)-2-Aceto-2-hydroxybutanoate <-> (R)-3-Hydroxy-3-methyl-2-oxopentanoate | cytosol | 1.1.1.86, 5.4.99.3 | (WP_000024939.1 or A1SK_RS13275) or (WP_000024939.1 or A1SK_RS13275) | -
(R)-2,3-Dihydroxy-3-methylpentanoate:NADP+ oxidoreductase | (R)-2,3-Dihydroxy-3-methylpentanoate + NADP+ <-> (R)-3-Hydroxy-3-methyl-2-oxopentanoate + H+ + NADPH | cytosol | 1.1.1.86 | (WP_000024939.1 or A1SK_RS13275) or (WP_000024939.1 or A1SK_RS13275) | -
ketol-acid reductoisomerase (2-Acetolactate) | (S)-2-Aceto-2-hydroxybutanoate + H+ + NADPH <-> (R)-2,3-Dihydroxy-3-methylpentanoate + NADP+ | cytosol | 1.1.1.86 | 1182663.3.1823.peg | -
Dihydroxy-acid dehydratase (2,3-dihydroxy-3-methylpentanoate) | (R)-2,3-Dihydroxy-3-methylpentanoate -> 3-methyl-2-oxopentanoate + H2O | cytosol | 4.2.1.9 | 1182663.3.1820.peg | -
pyruvatethiamin diphosphate acetaldehydetransferase | H+ + Pyruvate + Thiamine diphosphate -> CO2 + Hydroxy ethyl Thiamin diphosphate | cytosol | 2.2.1.6 | ((A1SK_RS09685 or A1SK_RS13750 or WP_001300383.1 or A1SK_RS13300) and (A1SK_RS13745 or A1SK_RS13305 or A1SK_RS09690)) or (WP_000003820.1 or A1SK_RS09520) | -
2-Acetolactate pyruvate-lyase (carboxylating) | (S)-2-Acetolactate + Thiamine diphosphate <-> Hydroxy ethyl Thiamin diphosphate + Pyruvate | cytosol | 2.2.1.6 | 1182663.3.1726_7.peg or 1182663.3.1727_6.peg or 1182663.3.1817_6.peg or 1182663.3.1818_7.peg or 1182663.3.2596_6.peg or 1182663.3.2597_7.peg | -
Lipoamide synthase | S-Acetyldihydrolipoamide + Thiamine diphosphate -> Hydroxy ethyl Thiamin diphosphate + lipoamide | cytosol | 1.2.4.1 | A1SK_RS09520 or WP_000003820.1 | -
3-isopropylmalate dehydrogenase (EC 1.1.1.85) | 3-Carboxy-2-hydroxy-4-methylpentanoate + NAD+ <-> 3-Carboxy-4-methyl-2-oxopentanoate + H+ + NADH | cytosol | 1.1.1.85 | 1182663.3.2592.peg | -
2-Oxo-4-methyl-3-carboxypentanoate decarboxylation | 3-Carboxy-4-methyl-2-oxopentanoate + H+ -> 4-methyl-2-oxopentanoate + CO2 | cytosol | 1.1.1.85 | - | -
3-isopropylmalate dehydratase | 3-Carboxy-2-hydroxy-4-methylpentanoate <-> 2-Isopropylmaleate + H2O | cytosol | 4.2.1.33 | 1182663.3.2590_16.peg or 1182663.3.2591_15.peg | -
2-isopropylmalate hydratase | 2-Isopropylmaleate + H2O <-> 3-Carboxy-3-hydroxy-4-methylpentanoate | cytosol | 4.2.1.33 | 1182663.3.2590_16.peg or 1182663.3.2591_15.peg | -
ketol-acid reductoisomerase (2,3-dihydroxy-3-methylbutanoate) | (R)-2,3-Dihydroxy-3-methylbutanoate + NADP+ <-> (S)-2-Acetolactate + H+ + NADPH | cytosol | 1.1.1.86 | 1182663.3.1823.peg | -
(S)-2-Acetolactate isomerase | (S)-2-Acetolactate <-> 2-Oxo-3-hydroxyisovalerate | cytosol | 5.4.99.3, 1.1.1.86 | 1182663.3.1823.peg | -
ketol-acid reductoisomerase (2,3-dihydroxy-3-methylbutanoate) | (R)-2,3-Dihydroxy-3-methylbutanoate + NADP+ <-> 2-Oxo-3-hydroxyisovalerate + H+ + NADPH | cytosol | 1.1.1.86 | 1182663.3.1823.peg | -
2-Methylacetyl-CoA thiolase | 2-methylacetoacetyl-CoA(4-) + CoA -> Acetyl-CoA + Propanoyl-CoA | cytosol | 2.3.1.16 | WP_000438725.1 or A1SK_RS20195 or A1SK_RS20790 or A1SK_RS12935 or WP_000531952.1 | -
Methylmalonyl Coenzyme A Decarboxylase | H+ + (S)-methylmalonyl-CoA(5-) -> CO2 + Propanoyl-CoA | cytosol | 4.1.1.9 | WP_000122080.1 or A1SK_RS17740 | -
(2R,3S)-2-methylmalyl-CoA hydro-lyase (2-methylfumaryl-CoA-forming) | L-erythro-3-Methylmalyl-CoA <-> H2O + H+ + Mesaconyl-CoA | cytosol | - | A1SK_RS12930 or A1SK_RS20200 | -

Genes: WP_000024939.1, A1SK_RS13275, 1182663.3.2593.peg, 1182663.3.1726_7.peg, 1182663.3.1727_6.peg, 1182663.3.1817_6.peg, 1182663.3.1818_7.peg, 1182663.3.2596_6.peg, 1182663.3.2597_7.peg, A1SK_RS09685, A1SK_RS13750, WP_001300383.1, A1SK_RS13300, A1SK_RS13745, A1SK_RS13305, A1SK_RS09690, WP_000003820.1, A1SK_RS09520, A1SK_RS08995, 1182663.3.1823.peg, A1SK_RS20575, 1182663.3.1820.peg, A1SK_RS12930, A1SK_RS20200, 1182663.3.1819_18.peg, 1182663.3.2592.peg, 1182663.3.2590_16.peg, 1182663.3.2591_15.peg, WP_000438725.1, A1SK_RS20195, A1SK_RS20790, A1SK_RS12935, WP_000531952.1, WP_000122080.1, A1SK_RS17740, 1182663.3.1621.peg

Subsystem: Valine, leucine, and isoleucine metabolism